AGORA2 Escherichia coli KTE133: Miscellaneous
Organism: Escherichia coli KTE133
16 reactions and 29 genes.

- ADP + beta-L-Aldose 1-phosphate <=> ADP-aldose + hydrogenphosphate in the cytosol. ADP:alpha-D-aldose-1-phosphate adenylyltransferase, encoded by WP_001090357.1.
- Amide + Water <=> R total + Ammonium in the cytosol. Amide hydrolase, encoded by WP_001298411.1 or WIW_RS02995.
- 2,3-bisphosphonato-D-glycerate(5-) + ATP + proton <=> ADP + Cyclic 2,3-bisphospho-D-glycerate + hydrogenphosphate in the cytosol. cyclic 2,3-diphosphoglycerate synthase, encoded by WIW_RS09340 or WP_001219238.1.
- L-arginine + Glyceraldehyde 3-phosphate <=> proton + L-N2-(2-Carboxyethyl)arginine + hydrogenphosphate in the cytosol. D-Glyceraldehyde 3-phosphate phosphatase, encoded by WIW_RS06875 or WP_000357259.1.
- Carbon dioxide + Water <=> proton + Bicarbonate in the cytosol. Carboxylic Acid Dissociation (EC 4.2.1.1), encoded by WIW_RS22150 or WP_000651599.1.
- Peptidylproline-(Omega=0) <=> Peptidylproline-(Omega=180) in the cytosol. Peptidylproline Cis-Trans-Isomerase (EC 5.2.1.8), encoded by WP_000861339.1.
- N-Substituted-Aminoacyl-tRNA + Water => N-Substituted-Amino-Acid + tRNA in the cytosol. Aminoacyl-tRNA Aminoacylhydrolase (EC 3.1.1.29), encoded by WIW_RS03745.
- Peptide-2-[3-Carboxy-3-(Methylammonio)Propyl]-L-Histidine + S-Adenosyl-L-homocysteine + proton <=> Peptide-2-(3-Carboxy-3-Aminopropyl)-L-Histidine + S-Adenosyl-L-methionine in the cytosol. S-Adenosyl-L-Methionine:2- (3-Carboxy-3-Aminopropyl)-L-Histidine Methyltransferase (EC 2.1.1.98), encoded by WP_000068706.1.
- 2-Hydroxymethylnaphthalene + Nicotinamide adenine dinucleotide <=> 2-Naphthaldehyde + proton + Nicotinamide adenine dinucleotide - reduced in the cytosol. alcohol:NAD+ oxidoreductase, encoded by WP_000737378.1 or WIW_RS03400 or WIW_RS04870 or WP_000234751.1 or WIW_RS01310 or WIW_RS19430 or WP_001058819.1 or WIW_RS20875 or WIW_RS15450 or WIW_RS16330.
- 1-Hydroxymethylnaphthalene + Nicotinamide adenine dinucleotide <=> 1-Naphthaldehyde + proton + Nicotinamide adenine dinucleotide - reduced in the cytosol. alcohol:NAD+ oxidoreductase, encoded by WIW_RS01310 or WP_000234751.1 or WIW_RS04870 or WIW_RS03400 or WP_000737378.1 or WIW_RS15450 or WIW_RS16330 or WIW_RS20875 or WP_001058819.1 or WIW_RS19430.
- Water + Phosphate monoester <=> proton + alcohol + hydrogenphosphate in the cytosol. Orthophosphoric-monoester phosphohydrolase (alkaline optimum), encoded by WP_000114251.1.
- Nicotinamide adenine dinucleotide + Peptide diphthamide <=> proton + Nicotinamide + Peptide N-(ADP-D-ribosyl)diphthamide in the cytosol. NAD+:peptide-diphthamide N-(ADP-D-ribosyl)transferase, encoded by WIW_RS22885 or WP_000477811.1.
- Primary alcohol + Nicotinamide adenine dinucleotide <=> Aldehyde + proton + Nicotinamide adenine dinucleotide - reduced in the cytosol. primary_alcohol:NAD+ oxidoreductase, encoded by WP_001058819.1 or WIW_RS19430 or WIW_RS16330 or WIW_RS15450 or WIW_RS20875 or WIW_RS04870 or WP_000234751.1 or WP_000737378.1 or WIW_RS03400 or WIW_RS01310.
- [Acetyl-CoA carboxylase] phosphate + Water <=> [Acetyl-CoA carboxylase] + proton + hydrogenphosphate in the cytosol. [Acetyl-CoA carboxylase] phosphate phosphohydrolase, encoded by WP_000482905.1.
- Hydrogen peroxide + methanol => formaldehyde + 2 Water in the cytosol. Peroxidase (Multiple Substrates) (EC 1.11.1.21, 1.11.1.6, 1.11.1.7), encoded by (WIW_RS03065 or WIW_RS14395) or (WP_001199121.1 or WIW_RS03065).
- Secondary alcohol + Nicotinamide adenine dinucleotide <=> proton + Ketone + Nicotinamide adenine dinucleotide - reduced in the cytosol. Secondary_alcohol:NAD+ oxidoreductase, encoded by WP_000737378.1 or WIW_RS03400 or WIW_RS04870 or WP_000234751.1 or WIW_RS01310 or WIW_RS19430 or WP_001058819.1 or WIW_RS20875 or WIW_RS15450 or WIW_RS16330.

Genes: WP_001090357.1, WP_001298411.1, WIW_RS02995, WIW_RS09340, WP_001219238.1, WIW_RS06875, WP_000357259.1, WIW_RS22150, WP_000651599.1, WP_000861339.1, WIW_RS03745, WP_000068706.1, WP_000737378.1, WIW_RS03400, WIW_RS04870, WP_000234751.1, WIW_RS01310, WIW_RS19430, WP_001058819.1, WIW_RS20875, WIW_RS15450, WIW_RS16330, WP_000114251.1, WIW_RS22885, WP_000477811.1, WP_000482905.1, WIW_RS03065, WIW_RS14395, WP_001199121.1